# Integrated stress response (ISR) signaling pathway - Aggregatibacter actinomycetemcomitans ANH9381
KEGG pathway aao04156
Organism: Aggregatibacter actinomycetemcomitans ANH9381 (Prokaryotes > Bacteria > other Gammaproteobacteria > Aggregatibacter)
Genes are placed on KEGG's reference pathway by orthology. The organism may not use every step.
Only part of this genome's gene assignments is listed here.
Class: Cellular Processes > Cell growth and death

Genes
* ANH9381_0780: chaperonin GroL [K04077; EC 5.6.1.7]
